44275.5 (emmamglass/PATHGENN): Streptomycin biosynthesis
Organism: Leptospira interrogans serovar Copenhageni
7 reactions and 15 genes.
The model file names no subsystems; reactions are grouped by the subsystem or pathway that their identifiers have in BiGG, VMH, KEGG or MetaCyc, so a group may be only a fragment of its pathway.
The model names genes by KEGG entries, such as lic:LIC_11626. These are probably homologs, not this organism's own genes.

1. Myo-Inositol-1(Or 4)-Monophosphatase, EC 3.1.3.25
   Inositol 3-phosphate + H2O → Phosphate + L-Inositol  (cytosol)
   Genes: lic:LIC_11626 or lie:LIF_A1313 or lil:LA_0033 or lil:LA_0229

2. myo-Inositol:NAD+ 2-oxidoreductase, EC 1.1.1.18
   NAD + L-Inositol ⇌ 2-Inosose + NADH + H+  (cytosol)
   Genes: lgn:ABM34_10260

3. Hexokinase, EC 2.7.1.1, 2.7.1.2
   D-Glucose + ATP ⇌ D-glucose-6-phosphate + ADP + H+  (cytosol)
   Genes: lil:LA_1437

4. Dttp:Alpha-D-Glucose-1-Phosphate Thymidylyltransferase, EC 2.7.7.24
   Glucose-1-phosphate + TTP ⇌ PPi + dTDPglucose  (cytosol)
   Genes: xyl:ET495_09035 or lil:LA_1662 or lil:LA_3802

5. Dtdp-Glucose 4,6-Dehydratase, EC 4.2.1.46
   dTDPglucose → dTDP-4-oxo-6-deoxy-D-glucose + H2O  (cytosol)
   Genes: lic:LIC_12124 or lil:LA_1606

6. dTDP-4-dehydro-6-deoxy-D-glucose 3,5-epimerase, EC 5.1.3.13
   dTDP-4-oxo-6-deoxy-D-glucose ⇌ dTDP-4-oxo-L-rhamnose  (cytosol)
   Genes: lil:LA_1659 or lil:LA_1633

7. Dtdp-4-Dehydrorhamnose Reductase, EC 1.1.1.133
   NADPH + H+ + dTDP-4-oxo-L-rhamnose ⇌ dTDP-rhamnose + NADP  (cytosol)
   Genes: lic:LIC_12125 or har:HEAR1146

Genes: lic:LIC_12124, lil:LA_1606, lic:LIC_11626, lie:LIF_A1313, lil:LA_0033, lil:LA_0229, lil:LA_1659, lil:LA_1633, lgn:ABM34_10260, lic:LIC_12125, har:HEAR1146, lil:LA_1437, xyl:ET495_09035, lil:LA_1662, lil:LA_3802